Terpenoid backbone biosynthesis in Staphylococcus aureus M0531
Subsystem of AGORA2 Staphylococcus aureus M0531, a genome-scale metabolic model of Staphylococcus aureus M0531, version 2.01. It holds 7 reactions and 5 genes.

reaction | equation | compartment | EC | gene rule | PMID
geranylgeranyltranstransferase | 2-trans,6-trans,10-trans-geranylgeranyl diphosphate(3-) + Isopentenyl diphosphate -> all-trans-Pentaprenyl diphosphate + Diphosphate | cytosol | 2.5.1.81 | U1O_RS08495 or U1O_RS08505 | -
trans-pentaprenyltranstransferase | Isopentenyl diphosphate + all-trans-Pentaprenyl diphosphate -> all-trans-Hexaprenyl diphosphate + Diphosphate | cytosol | 2.5.1.90 | U1O_RS08495 or U1O_RS08505 | -
trans-hexaprenyltranstransferase | all-trans-Hexaprenyl diphosphate + Isopentenyl diphosphate -> all-trans-Heptaprenyl diphosphate + Diphosphate | cytosol | 2.5.1.30 | U1O_RS08495 and U1O_RS08505 | -
all-trans-Heptaprenyltransferase | all-trans-Heptaprenyl diphosphate + Isopentenyl diphosphate -> all-trans-Octaprenyl diphosphate + Diphosphate | cytosol | 2.5.1.90 | - | -
2-C-methyl-D-erythritol 4-phosphate cytidylyltransferase | 2-C-methyl-D-erythritol 4-phosphate + CTP + H+ -> 4-(cytidine 5-diphospho)-2-C-methyl-D-erythritol + Diphosphate | cytosol | 2.7.7.60 | U1O_RS16060 or U1O_RS16080 | -
4-(cytidine 5-diphospho)-2-C-methyl-D-erythritol kinase | 4-(cytidine 5-diphospho)-2-C-methyl-D-erythritol + ATP -> 2-phospho-4-(cytidine 5-diphospho)-2-C-methyl-D-erythritol + ADP + H+ | cytosol | 2.7.1.148 | U1O_RS17185 | -
prenyl transferase | Farnesyl diphosphate + 4 Isopentenyl diphosphate -> all-trans-Heptaprenyl diphosphate + 4 Diphosphate | cytosol | 2.5.1.30 | - | -

Genes: U1O_RS17185, U1O_RS08495, U1O_RS08505, U1O_RS16060, U1O_RS16080